Exchange and demand reactions in Mycoplasmoides pneumoniae M129
Subsystem of 272634.6 (emmamglass/PATHGENN), a genome-scale metabolic model of Mycoplasmoides pneumoniae M129. It holds 47 reactions.

Boundary reactions, extracellular, both ways: Mg; Sulfite; L-Histidine; Glycerophosphoglycerol; Ca2+; hexacosanoate; Episterol; Na+; L-met-L-ala; Fe2+; 3MOP; Squalene 2,3-oxide; FADH2; TPP; Oxidized glutathione; N2; K+; PRPP; Mn2+; 3-Methyl-2-oxobutanoate; L-Valine; Dethiobiotin; Co3+; methymenaquinol 7; H+; L-Alanine; L-Arginine; L-Asparagine; L-Aspartate; L-Cysteine; L-Glutamine; L-Glutamate; Glycine; L-Isoleucine; L-Leucine; L-Lysine; L-Methionine; L-Phenylalanine; L-Proline; L-Serine; L-Threonine; L-Tryptophan; L-Tyrosine; D-Glucose; Co2+; Cl-.
Boundary reactions, cytosol, leaves the system: Biomass.